Pyruvate metabolism in Gardnerella vaginalis
Subsystem of 2702.151 (emmamglass/Gardnerella_Pangenome), a genome-scale metabolic model of Gardnerella vaginalis. It holds 4 reactions and 4 genes.
The model file names no subsystems; reactions are grouped by the subsystem or pathway that their identifiers have in BiGG, VMH, KEGG or MetaCyc, so a group may be only a fragment of its pathway.
Identifiers like hde:HDEF_2129 are KEGG genes, often of other species, which seem to stand in for this genome's matching genes.

1. Glyoxalase Ii (rxn33079_c), EC 3.1.2.6
   (R)-S-Lactoylglutathione + H2O <-> GSH + D-Lactate + H+  (cytosol)
   Genes: hde:HDEF_2129

2. Pyruvate Formate Lyase (rxn34258_c), EC 2.3.1.54
   CoA + Pyruvate <-> Acetyl-CoA + Formate  (cytosol)
   Genes: gva:HMPREF0424_0886

3. NTP:pyruvate O2-phosphotransferase (rxn01667_c), EC 2.7.1.40
   NTP + Pyruvate <-> NDP + Phosphoenolpyruvate + H+  (cytosol)
   Genes: gva:HMPREF0424_0607

4. Phosphoenolpyruvate Carboxylase (rxn32421_c), EC 4.1.1.31
   H2O + CO2 + Phosphoenolpyruvate <-> Phosphate + Oxaloacetate + H+  (cytosol)
   Genes: gva:HMPREF0424_0018

Genes: hde:HDEF_2129, gva:HMPREF0424_0886, gva:HMPREF0424_0607, gva:HMPREF0424_0018